Exchange/demand reactions in Homo sapiens (part 1 of 6)
Subsystem of ecModel (SysBioChalmers/EnzymeConstrained_humanModels), a genome-scale metabolic model of Homo sapiens. It holds 1411 reactions and 7 genes.

- 26 alanine + 7 arginine + 19 asparagine + 24 aspartate + 1672 ATP + 3 cysteine + 32 glutamate + 18 glutamine + 24 glycine + 1672 H2O + 13 histidine + 20 isoleucine + 51 leucine + 34 lysine + 10 methionine + 27 phenylalanine + 19 proline + 25 serine + 30 threonine + 3 tryptophan + 6 tyrosine + 27 valine -> 1254 ADP + 418 AMP + antitrypsin + 1254 Pi + 418 PPi in the cytosol. Serpin Peptidase Inhibitor, Clade A (Alpha-1 Antiproteinase, Antitrypsin), Member 1 Protein Assembly, encoded by SERPINA1.
- 11 alanine + 9 arginine + asparagine + 8 aspartate + 496 ATP + 2 cysteine + 5 glutamate + 7 glutamine + 6 glycine + 496 H2O + histidine + 4 isoleucine + 20 leucine + 4 lysine + 5 methionine + 3 phenylalanine + 9 proline + 8 serine + 6 threonine + 4 tyrosine + 11 valine -> 372 ADP + 124 AMP + apo-[ACP] + 372 Pi + 124 PPi in the cytosol. NADH Dehydrogenase (Ubiquinone) 1, AlphaBeta Subcomplex, 1 Protein Assembly, encoded by NDUFAB1.
- 3 alanine + arginine + asparagine + 13 aspartate + 348 ATP + cysteine + 9 glutamate + 3 glutamine + 3 glycine + 348 H2O + histidine + 8 isoleucine + 10 leucine + 7 lysine + 5 methionine + 3 phenylalanine + 5 proline + 3 serine + threonine + 4 tyrosine + 6 valine -> 261 ADP + 87 AMP + mitoApo-[ACP] + 261 Pi + 87 PPi in the mitochondria. Acp Protein Assembly, encoded by NDUFAB1.
- 8 alanine + 3 asparagine + 7 aspartate + 420 ATP + 5 cysteine + 10 glutamate + 5 glutamine + 5 glycine + 420 H2O + histidine + 4 isoleucine + 6 leucine + 12 lysine + 3 methionine + 9 phenylalanine + 3 proline + 7 serine + 4 threonine + tryptophan + tyrosine + 11 valine -> 315 ADP + 105 AMP + 315 Pi + 105 PPi + thioredoxin in the cytosol. Adf Protein Assembly (EC 3.1.1.13), encoded by TXN.
- 11 alanine + 9 arginine + 4 asparagine + 12 aspartate + 664 ATP + 3 cysteine + 6 glutamate + 10 glutamine + 10 glycine + 664 H2O + 3 histidine + 9 isoleucine + 15 leucine + 11 lysine + 4 methionine + 6 phenylalanine + 12 proline + 8 serine + 12 threonine + 2 tryptophan + 2 tyrosine + 17 valine -> 498 ADP + 166 AMP + 498 Pi + 166 PPi + thioredoxin in the cytosol. Mtrx Protein Assembly (EC 3.1.1.13), encoded by TXN2.
- 63 alanine + 27 arginine + 17 asparagine + 36 aspartate + 2436 ATP + 35 cysteine + 62 glutamate + 20 glutamine + 13 glycine + 2436 H2O + 16 histidine + 9 isoleucine + 64 leucine + 60 lysine + 7 methionine + 35 phenylalanine + 24 proline + 28 serine + 29 threonine + 2 tryptophan + 19 tyrosine + 43 valine -> 1827 ADP + 609 AMP + 1827 Pi + 609 PPi + albumin in the cytosol. Albumin Protein Assembly, encoded by ALB.
- H2O [extracellular] -> H2O [boundary]. HMR_9047, no gene assigned.
- O2 [extracellular] -> O2 [boundary]. HMR_9048, no gene assigned.
- CO2 [extracellular] -> CO2 [boundary]. HMR_9058, no gene assigned.
- Pi [extracellular] -> Pi [boundary]. HMR_9072, no gene assigned.
- NH3 [extracellular] -> NH3 [boundary]. HMR_9073, no gene assigned.
- Na+ [extracellular] -> Na+ [boundary]. HMR_9077, no gene assigned.
- H+ [extracellular] -> H+ [boundary]. HMR_9079, no gene assigned.
- K+ [extracellular] -> K+ [boundary]. HMR_9081, no gene assigned.
- ADP [extracellular] -> ADP [boundary]. HMR_9255, no gene assigned.
- AMP [extracellular] -> AMP [boundary]. HMR_9262, no gene assigned.
- CMP [extracellular] -> CMP [boundary]. HMR_9287, no gene assigned.
- GDP [extracellular] -> GDP [boundary]. HMR_9340, no gene assigned.
- GTP [extracellular] -> GTP [boundary]. HMR_9352, no gene assigned.
- H2O2 [extracellular] -> H2O2 [boundary]. HMR_9354, no gene assigned.
- UDP [extracellular] -> UDP [boundary]. HMR_9435, no gene assigned.
- L-asparagine [lysosome] -> L-asparagine [boundary]. Demand for Asn-X-Ser/Thr, Lysosomal, no gene assigned. Closed in the default model.
- alpha-tocotrienol [cytosol] -> alpha-tocotrienol [boundary]. Demand for Alpha-Tocotrienol, no gene assigned. Closed in the default model.
- alpha-tocotrienol [boundary] -> alpha-tocotrienol [extracellular]. (reversible), no gene assigned.
- alpha-tocotrienol [extracellular] -> alpha-tocotrienol [boundary]. HMR_9152, no gene assigned.
- dATP [mitochondria] -> dATP [boundary]. Demand for dATP, no gene assigned. Closed in the default model.
- dATP [nucleus] -> dATP [boundary]. Demand for dATP, Nuclear, no gene assigned. Closed in the default model.
- dCTP [mitochondria] -> dCTP [boundary]. Demand for dCTP, no gene assigned. Closed in the default model.
- dCTP [nucleus] -> dCTP [boundary]. Demand for dCTP, Nuclear, no gene assigned. Closed in the default model.
- dem2emgacpail [endoplasmic reticulum] -> dem2emgacpail [boundary]. Demand for  Deacylated-(Phosphoethanolaminyl-Dimannosyl),(Phosphoethanolaminyl)-Mannosyl-Glucosaminyl-Acylphosphatidylinositol,  Endoplasmatic Reticulum, no gene assigned. Closed in the default model.
- dgpi [endoplasmic reticulum] -> dgpi [boundary]. Demand for  Deacylated-Glycophosphatidylinositol (Gpi)-Anchored Protein,  Endoplasmatic Reticulum, no gene assigned. Closed in the default model.
- dGTP [mitochondria] -> dGTP [boundary]. Demand for dGTP, Mitochondrial, no gene assigned. Closed in the default model.
- dGTP [boundary] -> dGTP [extracellular]. Exchange of dGTP (reversible), no gene assigned.
- dGTP [extracellular] -> dGTP [boundary]. Exchange of dGTP, no gene assigned.
- dGTP [nucleus] -> dGTP [boundary]. Demand for dGTP, Nuclear, no gene assigned. Closed in the default model.
- dTTP [mitochondria] -> dTTP [boundary]. Demand for dTTP, no gene assigned. Closed in the default model.
- dTTP [boundary] -> dTTP [extracellular]. Exchange of dTTP (reversible), no gene assigned.
- dTTP [extracellular] -> dTTP [boundary]. Exchange of dTTP, no gene assigned.
- dTTP [nucleus] -> dTTP [boundary]. Demand for dTTP, Nuclear, no gene assigned. Closed in the default model.
- ethanolamine-phosphate [endoplasmic reticulum] -> ethanolamine-phosphate [boundary]. Demand for Ethanolamine Phosphate, no gene assigned. Closed in the default model.
- gpi [endoplasmic reticulum] -> gpi [boundary]. Demand for  Glycophosphatidylinositol (Gpi) Signal Sequence (C-Terminal Peptide),  Endoplasmatic Reticulum, no gene assigned. Closed in the default model.
- m3gacpail [endoplasmic reticulum] -> m3gacpail [boundary]. Demand for  Phosphoethanolaminyl-Trimannosyl-Glucosaminyl-Acylphosphatidylinositol (H6),  Endoplasmatic Reticulum, no gene assigned. Closed in the default model.
- mem2emgacpail [endoplasmic reticulum] -> mem2emgacpail [boundary]. Demand for  ({[(mannosyl),(phosphoethanolaminyl)]-dimannosyl},{phosphoethanolaminyl})-mannosyl-glucosaminyl-acylphosphatidylinositol-Protein (M4B),  Endoplasmatic Reticulum, no gene assigned. Closed in the default model.
- Protein-Linked Serine Or Threonine Residue (O-Glycosylation Site) [lysosome] -> Protein-Linked Serine Or Threonine Residue (O-Glycosylation Site) [boundary]. Demand for Ser/Thr, Lysosomal, no gene assigned. Closed in the default model.
- L-serine [lysosome] -> L-serine [boundary]. Demand for Ser-Gly/Ala-X-Gly, Lysosomal, no gene assigned. Closed in the default model.
- spermine [cytosol] -> spermine [boundary]. Demand for  Spermine,  Cytosolic, no gene assigned. Closed in the default model.
- T-antigen [Golgi apparatus] -> T-antigen [boundary]. Demand for  T-Antigen (Core 1),  Golgi Apparatus, no gene assigned. Closed in the default model.
- gamma-tocopherol [cytosol] -> gamma-tocopherol [boundary]. Demand for Gamma-Tocopherol, no gene assigned. Closed in the default model.
- gamma-tocopherol [boundary] -> gamma-tocopherol [extracellular]. (reversible), no gene assigned.
- gamma-tocopherol [extracellular] -> gamma-tocopherol [boundary]. HMR_9153, no gene assigned.
- ATP [extracellular] -> ATP [boundary]. Exchange of ATP, no gene assigned.
- citrulline [cytosol] -> citrulline [boundary]. Citrulline Sink, no gene assigned. Closed in the default model.
- citrulline [boundary] -> citrulline [extracellular]. (reversible), no gene assigned.
- citrulline [extracellular] -> citrulline [boundary]. HMR_9201, no gene assigned.
- glycophosphatidylinositol-(GPI)-anchored-protein-precursor [endoplasmic reticulum] -> glycophosphatidylinositol-(GPI)-anchored-protein-precursor [boundary]. Glycophosphatidylinositol (Gpi)-Anchored Protein Precursor Sink, no gene assigned. Closed in the default model.
- glycophosphatidylinositol-(GPI)-anchored-protein-precursor [boundary] -> glycophosphatidylinositol-(GPI)-anchored-protein-precursor [extracellular]. (reversible), no gene assigned.
- glycophosphatidylinositol-(GPI)-anchored-protein-precursor [extracellular] -> glycophosphatidylinositol-(GPI)-anchored-protein-precursor [boundary]. HMR_9204, no gene assigned.
- FAD [extracellular] -> FAD [boundary]. Exchange of Flavin Adenine Dinucleotide Oxidized, no gene assigned.
- CoA [extracellular] -> CoA [boundary]. Exchange of Coenzyme A, no gene assigned.
- taurine [cytosol] -> taurine [boundary]. Demand for Taurine, no gene assigned. Closed in the default model.
- taurine [boundary] -> taurine [extracellular]. (reversible), no gene assigned.
- taurine [extracellular] -> taurine [boundary]. HMR_9418, no gene assigned.
- PE-LD pool [endoplasmic reticulum] -> PE-LD pool [boundary]. Demand for Phosphatidylethanolamine, Endoplasmatic Reticulum, no gene assigned. Closed in the default model.
- PE-LD pool [boundary] -> PE-LD pool [extracellular]. Exchange of Phosphatidylethanolamine (reversible), no gene assigned.
- PE-LD pool [extracellular] -> PE-LD pool [boundary]. Exchange of Phosphatidylethanolamine, no gene assigned.
- palmitoyl-CoA [endoplasmic reticulum] -> palmitoyl-CoA [boundary]. Demand for Palmitoyl Coenzyme A, no gene assigned. Closed in the default model.
- 5(S)-HPETE [cytosol] -> 5(S)-HPETE [boundary]. Sink for 5(S)-HPETE, no gene assigned. Closed in the default model.
- 5(S)-HPETE [boundary] -> 5(S)-HPETE [extracellular]. Exchange of 5(S)-HPETE (reversible), no gene assigned.
- 5(S)-HPETE [extracellular] -> 5(S)-HPETE [boundary]. Exchange of 5(S)-HPETE, no gene assigned.
- trans-4-hydroxy-L-proline [mitochondria] -> trans-4-hydroxy-L-proline [boundary]. Demand for Trans-4-Hydroxy-L-Proline, no gene assigned. Closed in the default model.
- trans-4-hydroxy-L-proline [boundary] -> trans-4-hydroxy-L-proline [extracellular]. Exchange of Hydroxy Proline (reversible), no gene assigned.
- trans-4-hydroxy-L-proline [extracellular] -> trans-4-hydroxy-L-proline [boundary]. Exchange of Hydroxy Proline, no gene assigned.
- cystine [cytosol] -> cystine [boundary]. Demand for L-Cystine, no gene assigned. Closed in the default model.
- cystine [boundary] -> cystine [extracellular]. (reversible), no gene assigned.
- cystine [extracellular] -> cystine [boundary]. HMR_9363, no gene assigned.
- anthranilate [cytosol] -> anthranilate [boundary]. Demand for Anthranilate, no gene assigned. Closed in the default model.
- folate [cytosol] -> folate [boundary]. Demand for Folic Aicd, no gene assigned. Closed in the default model.
- folate [boundary] -> folate [extracellular]. (reversible), no gene assigned.
- folate [extracellular] -> folate [boundary]. HMR_9146, no gene assigned.
- nicotinamide [cytosol] -> nicotinamide [boundary]. Demand for Nicotinamide, no gene assigned. Closed in the default model.
- pantothenate [cytosol] -> pantothenate [boundary]. Demand for (R)-Pantothenate, no gene assigned. Closed in the default model.
- pantothenate [boundary] -> pantothenate [extracellular]. (reversible), no gene assigned.
- pantothenate [extracellular] -> pantothenate [boundary]. HMR_9145, no gene assigned.
- ascorbate [cytosol] -> ascorbate [boundary]. Demand for  Ascorbic Acid, no gene assigned. Closed in the default model.
- ascorbate [boundary] -> ascorbate [extracellular]. (reversible), no gene assigned.
- ascorbate [extracellular] -> ascorbate [boundary]. HMR_9158, no gene assigned.
- K+ [cytosol] -> K+ [boundary]. Demand for Potassium, no gene assigned. Closed in the default model.
- ITP [nucleus] -> ITP [boundary]. Demand for ITP, Nuclear, no gene assigned. Closed in the default model.
- ITP [boundary] -> ITP [extracellular]. (reversible), no gene assigned.
- ITP [extracellular] -> ITP [boundary]. HMR_9155, no gene assigned.
- PE-LD pool [cytosol] -> PE-LD pool [boundary]. Demand for Phosphatidylethanolamine, no gene assigned. Closed in the default model.
- AKG [cytosol] -> AKG [boundary]. Demand for 2-Oxoglutarate, no gene assigned. Closed in the default model.
- AKG [boundary] -> AKG [extracellular]. (reversible), no gene assigned.
- AKG [extracellular] -> AKG [boundary]. HMR_9259, no gene assigned.
- formate [cytosol] -> formate [boundary]. Demand for Formate, no gene assigned. Closed in the default model.
- formate [boundary] -> formate [extracellular]. (reversible), no gene assigned.
- formate [extracellular] -> formate [boundary]. HMR_9318, no gene assigned.
- 1D-myo-inositol-1,3,4,5-tetrakisphosphate [cytosol] -> 1D-myo-inositol-1,3,4,5-tetrakisphosphate [boundary]. Demand for 1D-Myo-Inositol 1,3,4,5-Tetrakisphosphate, no gene assigned. Closed in the default model.
- 1D-myo-inositol-1,3,4-trisphosphate [cytosol] -> 1D-myo-inositol-1,3,4-trisphosphate [boundary]. Demand for 1D-Myo-Inositol 1,3,4-Trisphosphate, no gene assigned. Closed in the default model.
- D-myo-inositol-1,4,5-trisphosphate [cytosol] -> D-myo-inositol-1,4,5-trisphosphate [boundary]. Demand for 1D-Myo-Inositol 1,4,5-Trisphosphate, no gene assigned. Closed in the default model.
- 1D-myo-inositol-1,4-bisphosphate [cytosol] -> 1D-myo-inositol-1,4-bisphosphate [boundary]. Demand for (1R,2R,3R,4R,5R,6S)-2,3,5,6-Tetrahydroxy-4-(Phosphonatooxy)Cyclohexyl Phosphate, no gene assigned. Closed in the default model.
- PC-LD pool [cytosol] -> PC-LD pool [boundary]. Demand for Phosphatidylcholine, no gene assigned. Closed in the default model.
- PC-LD pool [boundary] -> PC-LD pool [extracellular]. Exchange of Phosphatidylcholine (Homo Sapiens)  (reversible), no gene assigned.
- PC-LD pool [extracellular] -> PC-LD pool [boundary]. Exchange of Phosphatidylcholine (Homo Sapiens), no gene assigned.
- N-acetylmethionine [cytosol] -> N-acetylmethionine [boundary]. Demand for N-Acetylmethionine, no gene assigned. Closed in the default model.
- N-acetylmethionine [boundary] -> N-acetylmethionine [extracellular]. Exchange of N-Acetylmethionine (reversible), no gene assigned.
- N-acetylmethionine [extracellular] -> N-acetylmethionine [boundary]. Exchange of N-Acetylmethionine, no gene assigned.
- fatty acid-retinol pool [cytosol] -> fatty acid-retinol pool [boundary]. sink_11_cis_retfa[c], no gene assigned. Closed in the default model.
- Chenodeoxycholate [cytosol] -> Chenodeoxycholate [boundary]. Sink for Chenodeoxycholate, no gene assigned. Closed in the default model.
- Chenodeoxycholate [boundary] -> Chenodeoxycholate [extracellular]. Exchange of Chenodeoxycholate  (reversible), no gene assigned.
- Chenodeoxycholate [extracellular] -> Chenodeoxycholate [boundary]. Exchange of Chenodeoxycholate, no gene assigned.
- lithocholate [cytosol] -> lithocholate [boundary]. Sink for Lithocholate, no gene assigned. Closed in the default model.
- lithocholate [boundary] -> lithocholate [extracellular]. Exchange of Lithocholate  (reversible), no gene assigned.
- lithocholate [extracellular] -> lithocholate [boundary]. Exchange of Lithocholate, no gene assigned.
- ursodeoxycholate [cytosol] -> ursodeoxycholate [boundary]. Sink for Ursodeoxycholate, no gene assigned. Closed in the default model.
- ursodeoxycholate [boundary] -> ursodeoxycholate [extracellular]. Ursodeoxycholic acid exchange (reversible), no gene assigned.
- ursodeoxycholate [extracellular] -> ursodeoxycholate [boundary]. Ursodeoxycholic acid exchange, no gene assigned.
- tauroursodeoxycholate [cytosol] -> tauroursodeoxycholate [boundary]. Sink for Tauroursodeoxycholate, no gene assigned. Closed in the default model.
- tauroursodeoxycholate [boundary] -> tauroursodeoxycholate [extracellular]. Exchange of Tauroursodeoxycholate  (reversible), no gene assigned.
- tauroursodeoxycholate [extracellular] -> tauroursodeoxycholate [boundary]. Exchange of Tauroursodeoxycholate, no gene assigned.
- glycoursodeoxycholate [cytosol] -> glycoursodeoxycholate [boundary]. Sink for Glycoursodeoxycholate, no gene assigned. Closed in the default model.
- glycoursodeoxycholate [boundary] -> glycoursodeoxycholate [extracellular]. Exchange of Glycoursodeoxycholate  (reversible), no gene assigned.
- glycoursodeoxycholate [extracellular] -> glycoursodeoxycholate [boundary]. Exchange of Glycoursodeoxycholate, no gene assigned.
- sulfotaurolithocholate [cytosol] -> sulfotaurolithocholate [boundary]. Sink for Sulfotaurolithocholate, no gene assigned. Closed in the default model.
- sulfotaurolithocholate [boundary] -> sulfotaurolithocholate [extracellular]. Exchange of 2-[ (4R)-4-[ (1S, 2S, 5R, 7R, 10R, 11S, 14R, 15R)-2, 15-Dimethyl-5- (Sulfonatooxy)Tetracyclo[8.7.0.0^{2, 7}.0^{11, 15}]Heptadecan-14-Yl]Pentanamido]Ethane-1-Sulfonate  (reversible), no gene assigned.
- sulfotaurolithocholate [extracellular] -> sulfotaurolithocholate [boundary]. Exchange of 2-[ (4R)-4-[ (1S, 2S, 5R, 7R, 10R, 11S, 14R, 15R)-2, 15-Dimethyl-5- (Sulfonatooxy)Tetracyclo[8.7.0.0^{2, 7}.0^{11, 15}]Heptadecan-14-Yl]Pentanamido]Ethane-1-Sulfonate, no gene assigned.
- sulfochenodeoxycholate [cytosol] -> sulfochenodeoxycholate [boundary]. Sink for Sulfochenodeoxycholate, no gene assigned. Closed in the default model.
- sulfochenodeoxycholate [boundary] -> sulfochenodeoxycholate [extracellular]. Chenodeoxycholic acid 3-sulfate exchange (reversible), no gene assigned.
- sulfochenodeoxycholate [extracellular] -> sulfochenodeoxycholate [boundary]. Chenodeoxycholic acid 3-sulfate exchange, no gene assigned.
- Tyr-194 Of Apo-Glycogenin Protein (Primer For Glycogen Synthesis) [cytosol] -> Tyr-194 Of Apo-Glycogenin Protein (Primer For Glycogen Synthesis) [boundary]. Sink for Tyr-194 Of Apo-Glycogenin Protein (Primer For Glycogen Synthesis), no gene assigned. Closed in the default model.
- alpha-tocopherol [cytosol] -> alpha-tocopherol [boundary]. sink_avite1[c], no gene assigned. Closed in the default model.
- alpha-tocopherol [boundary] -> alpha-tocopherol [extracellular]. (reversible), no gene assigned.
- alpha-tocopherol [extracellular] -> alpha-tocopherol [boundary]. HMR_9151, no gene assigned.
- biotin [cytosol] -> biotin [boundary]. sink_btn[c], no gene assigned. Closed in the default model.
- biotin [boundary] -> biotin [extracellular]. (reversible), no gene assigned.
- biotin [extracellular] -> biotin [boundary]. HMR_9109, no gene assigned.
- (4Z,7Z,10Z,13Z,16Z,19Z)-docosahexaenoyl-CoA [cytosol] -> (4Z,7Z,10Z,13Z,16Z,19Z)-docosahexaenoyl-CoA [boundary]. sink_c226coa[c], no gene assigned. Closed in the default model.
- choline [cytosol] -> choline [boundary]. sink_chol[c], no gene assigned. Closed in the default model.
- choline [boundary] -> choline [extracellular]. (reversible), no gene assigned.
- choline [extracellular] -> choline [boundary]. HMR_9083, no gene assigned.
- cholate [cytosol] -> cholate [boundary]. Sink for Cholate, no gene assigned. Closed in the default model.
- cholate [boundary] -> cholate [extracellular]. (reversible), no gene assigned.
- cholate [extracellular] -> cholate [boundary]. HMR_9280, no gene assigned.
- CoA [cytosol] -> CoA [boundary]. sink_coa[c], no gene assigned. Closed in the default model.
- DHA [cytosol] -> DHA [boundary]. Sink for Cervonic Acid, C22:6 N-3, no gene assigned. Closed in the default model.
- DHA [boundary] -> DHA [extracellular]. Exchange of Nc22:6  (reversible), no gene assigned.
- DHA [extracellular] -> DHA [boundary]. Exchange of Nc22:6, no gene assigned.
- glycochenodeoxycholate [cytosol] -> glycochenodeoxycholate [boundary]. Sink for Glycochenodeoxycholate, no gene assigned. Closed in the default model.
- glycochenodeoxycholate [boundary] -> glycochenodeoxycholate [extracellular]. (reversible), no gene assigned.
- glycochenodeoxycholate [extracellular] -> glycochenodeoxycholate [boundary]. HMR_9283, no gene assigned.
- 13-Docosenoyl Coenzyme A [cytosol] -> 13-Docosenoyl Coenzyme A [boundary]. sink_doco13ecoa[c], no gene assigned. Closed in the default model.
- FAD [cytosol] -> FAD [boundary]. sink_fad[c], no gene assigned. Closed in the default model.
- glycocholate [cytosol] -> glycocholate [boundary]. Sink for Glycocholate, no gene assigned. Closed in the default model.
- glycocholate [boundary] -> glycocholate [extracellular]. (reversible), no gene assigned.
- glycocholate [extracellular] -> glycocholate [boundary]. HMR_9281, no gene assigned.
- glycogenin G4G7 [cytosol] -> glycogenin G4G7 [boundary]. sink_glygn2[c], no gene assigned. Closed in the default model.
- glycogenin G4G7 [boundary] -> glycogenin G4G7 [extracellular]. Exchange of Glycogen, Structure 2 (Glycogenin-1, 6-{7[1, 4-Glc], 4[1, 4-Glc]})  (reversible), no gene assigned.
- glycogenin G4G7 [extracellular] -> glycogenin G4G7 [boundary]. Exchange of Glycogen, Structure 2 (Glycogenin-1, 6-{7[1, 4-Glc], 4[1, 4-Glc]}), no gene assigned.
- palmitate [cytosol] -> palmitate [boundary]. sink_hdca[c], no gene assigned. Closed in the default model.
- palmitate [boundary] -> palmitate [extracellular]. Exchange of Hexadecanoate (N-C16:0)  (reversible), no gene assigned.
- palmitate [extracellular] -> palmitate [boundary]. Exchange of Hexadecanoate (N-C16:0), no gene assigned.
- linoleate [cytosol] -> linoleate [boundary]. sink_lnlc[c], no gene assigned. Closed in the default model.
- linoleate [boundary] -> linoleate [extracellular]. (reversible), no gene assigned.
- linoleate [extracellular] -> linoleate [boundary]. HMR_9035, no gene assigned.
- linoleoyl-CoA [cytosol] -> linoleoyl-CoA [boundary]. sink_lnlccoa[c], no gene assigned. Closed in the default model.
- linolenoyl-CoA [cytosol] -> linolenoyl-CoA [boundary]. sink_lnlncacoa[c], no gene assigned. Closed in the default model.
- gamma-linolenoyl-CoA [cytosol] -> gamma-linolenoyl-CoA [boundary]. sink_lnlncgcoa[c], no gene assigned. Closed in the default model.
- NAD+ [cytosol] -> NAD+ [boundary]. sink_nad[c], no gene assigned. Closed in the default model.
- NADP+ [cytosol] -> NADP+ [boundary]. sink_nadp[c], no gene assigned. Closed in the default model.
- oleoyl-CoA [cytosol] -> oleoyl-CoA [boundary]. sink_odecoa[c], no gene assigned. Closed in the default model.
- palmitoyl-CoA [cytosol] -> palmitoyl-CoA [boundary]. sink_pmtcoa[c], no gene assigned. Closed in the default model.
- pyridoxamine [cytosol] -> pyridoxamine [boundary]. sink_pydam[c], no gene assigned. Closed in the default model.
- pyridoxamine [boundary] -> pyridoxamine [extracellular]. (reversible), no gene assigned.
- pyridoxamine [extracellular] -> pyridoxamine [boundary]. HMR_9399, no gene assigned.
- pyridoxal [cytosol] -> pyridoxal [boundary]. sink_pydx[c], no gene assigned. Closed in the default model.
- pyridoxine [cytosol] -> pyridoxine [boundary]. sink_pydxn[c], no gene assigned. Closed in the default model.
- Fatty Acid Retinol [cytosol] -> Fatty Acid Retinol [boundary]. sink_retfa[c], no gene assigned. Closed in the default model.
- retinol [cytosol] -> retinol [boundary]. sink_retinol[c], no gene assigned. Closed in the default model.
- stearoyl-CoA [cytosol] -> stearoyl-CoA [boundary]. sink_stcoa[c], no gene assigned. Closed in the default model.
- taurocholate [cytosol] -> taurocholate [boundary]. Sink for Taurocholate, no gene assigned. Closed in the default model.
- taurocholate [boundary] -> taurocholate [extracellular]. (reversible), no gene assigned.
- taurocholate [extracellular] -> taurocholate [boundary]. HMR_9282, no gene assigned.
- taurochenodeoxycholate [cytosol] -> taurochenodeoxycholate [boundary]. Sink for Taurochenodeoxycholate, no gene assigned. Closed in the default model.
- taurochenodeoxycholate [boundary] -> taurochenodeoxycholate [extracellular]. (reversible), no gene assigned.
- taurochenodeoxycholate [extracellular] -> taurochenodeoxycholate [boundary]. HMR_9284, no gene assigned.
- taurodeoxycholate [cytosol] -> taurodeoxycholate [boundary]. Sink for Taurodeoxycholic Acid, no gene assigned. Closed in the default model.
- taurodeoxycholate [boundary] -> taurodeoxycholate [extracellular]. Exchange of Taurodeoxycholic Acid (reversible), no gene assigned.
- taurodeoxycholate [extracellular] -> taurodeoxycholate [boundary]. Exchange of Taurodeoxycholic Acid, no gene assigned.
- THF [cytosol] -> THF [boundary]. sink_thf[c], no gene assigned. Closed in the default model.
- THF [boundary] -> THF [extracellular]. (reversible), no gene assigned.
- THF [extracellular] -> THF [boundary]. HMR_9421, no gene assigned.
- thiamin-PP [cytosol] -> thiamin-PP [boundary]. sink_thmpp[c], no gene assigned. Closed in the default model.
- thiamin-PPP [cytosol] -> thiamin-PPP [boundary]. sink_thmtp[c], no gene assigned. Closed in the default model.
- thiamin-PPP [boundary] -> thiamin-PPP [extracellular]. (reversible), no gene assigned.
- thiamin-PPP [extracellular] -> thiamin-PPP [boundary]. HMR_9106, no gene assigned.
- EPA [cytosol] -> EPA [boundary]. sink_tmndnc[c], no gene assigned. Closed in the default model.
- EPA [boundary] -> EPA [extracellular]. Exchange of Timnodonic Acid  (reversible), no gene assigned.
- EPA [extracellular] -> EPA [boundary]. Exchange of Timnodonic Acid, no gene assigned.
- (5Z,8Z,11Z,14Z,17Z)-eicosapentaenoyl-CoA [cytosol] -> (5Z,8Z,11Z,14Z,17Z)-eicosapentaenoyl-CoA [boundary]. sink_tmndnccoa[c], no gene assigned. Closed in the default model.
- vitamin D3 [cytosol] -> vitamin D3 [boundary]. sink_vitd3[c], no gene assigned. Closed in the default model.
- 3alpha,7alpha-dihydroxy-5beta-cholestanate [cytosol] -> 3alpha,7alpha-dihydroxy-5beta-cholestanate [boundary]. Sink for 3Alpha, 7Alpha-Dihydroxy-5Beta-Cholestanate, no gene assigned. Closed in the default model.
- 3alpha,7alpha-dihydroxy-5beta-cholestanate [boundary] -> 3alpha,7alpha-dihydroxy-5beta-cholestanate [extracellular]. Exchange of 3Alpha, 7Alpha-Dihydroxy-5Beta-Cholestanate (reversible), no gene assigned.
- 3alpha,7alpha-dihydroxy-5beta-cholestanate [extracellular] -> 3alpha,7alpha-dihydroxy-5beta-cholestanate [boundary]. Exchange of 3Alpha, 7Alpha-Dihydroxy-5Beta-Cholestanate, no gene assigned.
- 3alpha,7alpha,12alpha-trihydroxy-5beta-cholestanate [cytosol] -> 3alpha,7alpha,12alpha-trihydroxy-5beta-cholestanate [boundary]. Sink for 3Alpha, 7Alpha, 12Alpha-Trihydroxy-5Beta-Cholestanoate, no gene assigned. Closed in the default model.
- 3alpha,7alpha,12alpha-trihydroxy-5beta-cholestanate [boundary] -> 3alpha,7alpha,12alpha-trihydroxy-5beta-cholestanate [extracellular]. Exchange of 3Alpha, 7Alpha, 12Alpha-Trihydroxy-5Beta-Cholestanoate (reversible), no gene assigned.
- 3alpha,7alpha,12alpha-trihydroxy-5beta-cholestanate [extracellular] -> 3alpha,7alpha,12alpha-trihydroxy-5beta-cholestanate [boundary]. Exchange of 3Alpha, 7Alpha, 12Alpha-Trihydroxy-5Beta-Cholestanoate, no gene assigned.
- 5beta-cholestane-3alpha,7alpha,26-triol [cytosol] -> 5beta-cholestane-3alpha,7alpha,26-triol [boundary]. Sink for 5Beta-Cholestane-3Alpha, 7Alpha, 26-Triol, no gene assigned. Closed in the default model.
- 5beta-cholestane-3alpha,7alpha,26-triol [boundary] -> 5beta-cholestane-3alpha,7alpha,26-triol [extracellular]. Exchange of 5Beta-Cholestane-3Alpha, 7Alpha, 26-Triol (reversible), no gene assigned.
- 5beta-cholestane-3alpha,7alpha,26-triol [extracellular] -> 5beta-cholestane-3alpha,7alpha,26-triol [boundary]. Exchange of 5Beta-Cholestane-3Alpha, 7Alpha, 26-Triol, no gene assigned.
- 7alpha-hydroxycholest-4-en-3-one [cytosol] -> 7alpha-hydroxycholest-4-en-3-one [boundary]. Sink for 7Alpha-Hydroxycholest-4-En-3-One, no gene assigned. Closed in the default model.
- 7alpha-hydroxycholest-4-en-3-one [boundary] -> 7alpha-hydroxycholest-4-en-3-one [extracellular]. Exchange of 7Alpha-Hydroxycholest-4-En-3-One (reversible), no gene assigned.
- 7alpha-hydroxycholest-4-en-3-one [extracellular] -> 7alpha-hydroxycholest-4-en-3-one [boundary]. Exchange of 7Alpha-Hydroxycholest-4-En-3-One, no gene assigned.
- 7alpha,12alpha-dihydroxycholest-4-en-3-one [cytosol] -> 7alpha,12alpha-dihydroxycholest-4-en-3-one [boundary]. Sink for 7Alpha, 12Alpha-Dihydroxycholest-4-En-3-One, no gene assigned. Closed in the default model.
- 7alpha,12alpha-dihydroxycholest-4-en-3-one [boundary] -> 7alpha,12alpha-dihydroxycholest-4-en-3-one [extracellular]. Exchange of 7Alpha, 12Alpha-Dihydroxycholest-4-En-3-One (reversible), no gene assigned.
- 7alpha,12alpha-dihydroxycholest-4-en-3-one [extracellular] -> 7alpha,12alpha-dihydroxycholest-4-en-3-one [boundary]. Exchange of 7Alpha, 12Alpha-Dihydroxycholest-4-En-3-One, no gene assigned.
- 7-Ketolithocholate [cytosol] -> 7-Ketolithocholate [boundary]. Sink for 7-Ketolithocholate, no gene assigned. Closed in the default model.
- 7-Ketolithocholate [boundary] -> 7-Ketolithocholate [extracellular]. Exchange of 7-Ketolithocholate (reversible), no gene assigned.
- 7-Ketolithocholate [extracellular] -> 7-Ketolithocholate [boundary]. Exchange of 7-Ketolithocholate, no gene assigned.
- 3alpha,12alpha-dihydroxy-5beta-cholanate [cytosol] -> 3alpha,12alpha-dihydroxy-5beta-cholanate [boundary]. Sink for Deoxycholate, no gene assigned. Closed in the default model.
- 3alpha,12alpha-dihydroxy-5beta-cholanate [boundary] -> 3alpha,12alpha-dihydroxy-5beta-cholanate [extracellular]. Exchange of Deoxycholic Acid (reversible), no gene assigned.
- 3alpha,12alpha-dihydroxy-5beta-cholanate [extracellular] -> 3alpha,12alpha-dihydroxy-5beta-cholanate [boundary]. Exchange of Deoxycholic Acid, no gene assigned.
- 5beta-cholestane-3alpha,7alpha,12alpha,24s,25-pentol [cytosol] -> 5beta-cholestane-3alpha,7alpha,12alpha,24s,25-pentol [boundary]. Sink for Cholestane-3, 7, 12, 24, 25-Pentol, no gene assigned. Closed in the default model.
- 5beta-cholestane-3alpha,7alpha,12alpha,24s,25-pentol [boundary] -> 5beta-cholestane-3alpha,7alpha,12alpha,24s,25-pentol [extracellular]. Transport of 5Beta-Cholestane-3Alpha, 7Alpha, 12Alpha, 24S, 25-Pentol, ABC Transport (reversible), no gene assigned.
- 5beta-cholestane-3alpha,7alpha,12alpha,24s,25-pentol [extracellular] -> 5beta-cholestane-3alpha,7alpha,12alpha,24s,25-pentol [boundary]. Transport of 5Beta-Cholestane-3Alpha, 7Alpha, 12Alpha, 24S, 25-Pentol, ABC Transport, no gene assigned.
- PPi [extracellular] -> PPi [boundary]. Exchange of Ppi, no gene assigned.
- NH4+ [extracellular] -> NH4+ [boundary]. Exchange of Ammonia, no gene assigned.
- 3,4-dihydroxyphenylacetaldehyde [cytosol] -> 3,4-dihydroxyphenylacetaldehyde [boundary]. Sink for 3, 4-Dihydroxyphenylacetaldehyde, no gene assigned. Closed in the default model.
- nitrite [cytosol] -> nitrite [boundary]. Demand for  Nitrite, no gene assigned. Closed in the default model.
- GD3 [lysosome] -> GD3 [boundary]. Demand for  Gd3,  Lysosomal, no gene assigned. Closed in the default model.
- GD3 [boundary] -> GD3 [extracellular]. Exchange/Demand Reaction (reversible), no gene assigned.
- GD3 [extracellular] -> GD3 [boundary]. Exchange/Demand Reaction, no gene assigned.
- GD3 [Golgi apparatus] -> GD3 [boundary]. Demand for  Gd3,  Golgi, no gene assigned. Closed in the default model.
- creatine-phosphate [cytosol] -> creatine-phosphate [boundary]. Demand for  Phosphocreatine,  Cytosolic, no gene assigned. Closed in the default model.
- Na+ [endoplasmic reticulum] -> Na+ [boundary]. Demand for  Sodium,  Endoplasmic Reticulum, no gene assigned. Closed in the default model.
- Na+ [peroxisome] -> Na+ [boundary]. Demand for  Sodium,  Peroxisomal, no gene assigned. Closed in the default model.
- Na+ [cytosol] -> Na+ [boundary]. Demand for  Sodium,  Cytosolic, no gene assigned. Closed in the default model.
- L-serine [endoplasmic reticulum] -> L-serine [boundary]. Sink_Ser_Gly_Ala_X_Gly, Endoplasmic Reticulum, no gene assigned. Closed in the default model.
- biomass [cytosol] -> biomass [boundary]. Demand for  HMR biomass renal cancer, no gene assigned. Closed in the default model.
- biomass [boundary] -> biomass [extracellular]. (reversible), no gene assigned.
- biomass [extracellular] -> biomass [boundary]. HMR_10024, no gene assigned.
- 12-Dehydrocholic acid; 12-Oxodeoxycholic acid; 12oxo-3alpha,7alpha-Dihydroxy-5beta-cholan-24-oic acid [cytosol] -> 12-Dehydrocholic acid; 12-Oxodeoxycholic acid; 12oxo-3alpha,7alpha-Dihydroxy-5beta-cholan-24-oic acid [boundary]. DM_12dhchol(c), no gene assigned. Closed in the default model.
- 12-Dehydrocholic acid; 12-Oxodeoxycholic acid; 12oxo-3alpha,7alpha-Dihydroxy-5beta-cholan-24-oic acid [boundary] -> 12-Dehydrocholic acid; 12-Oxodeoxycholic acid; 12oxo-3alpha,7alpha-Dihydroxy-5beta-cholan-24-oic acid [extracellular]. EX_12dhchol(e) (reversible), no gene assigned.
- 12-Dehydrocholic acid; 12-Oxodeoxycholic acid; 12oxo-3alpha,7alpha-Dihydroxy-5beta-cholan-24-oic acid [extracellular] -> 12-Dehydrocholic acid; 12-Oxodeoxycholic acid; 12oxo-3alpha,7alpha-Dihydroxy-5beta-cholan-24-oic acid [boundary]. EX_12dhchol(e), no gene assigned.
- 3-Dehydrochenodeoxychollyc acid; 7oxo-3alpha-hydroxy-5beta-cholan-24-oic acid [cytosol] -> 3-Dehydrochenodeoxychollyc acid; 7oxo-3alpha-hydroxy-5beta-cholan-24-oic acid [boundary]. DM_3dhcdchol(c), no gene assigned. Closed in the default model.
- 3-Dehydrochenodeoxychollyc acid; 7oxo-3alpha-hydroxy-5beta-cholan-24-oic acid [boundary] -> 3-Dehydrochenodeoxychollyc acid; 7oxo-3alpha-hydroxy-5beta-cholan-24-oic acid [extracellular]. EX_3dhcdchol(e) (reversible), no gene assigned.
- 3-Dehydrochenodeoxychollyc acid; 7oxo-3alpha-hydroxy-5beta-cholan-24-oic acid [extracellular] -> 3-Dehydrochenodeoxychollyc acid; 7oxo-3alpha-hydroxy-5beta-cholan-24-oic acid [boundary]. EX_3dhcdchol(e), no gene assigned.
- 3-Dehydrocholic acid; 3oxo-7alpha,12alpha-Dihydroxy-5beta-cholan-24-oic acid [cytosol] -> 3-Dehydrocholic acid; 3oxo-7alpha,12alpha-Dihydroxy-5beta-cholan-24-oic acid [boundary]. DM_3dhchol(c), no gene assigned. Closed in the default model.
- 3-Dehydrocholic acid; 3oxo-7alpha,12alpha-Dihydroxy-5beta-cholan-24-oic acid [boundary] -> 3-Dehydrocholic acid; 3oxo-7alpha,12alpha-Dihydroxy-5beta-cholan-24-oic acid [extracellular]. EX_3dhchol(e) (reversible), no gene assigned.
- 3-Dehydrocholic acid; 3oxo-7alpha,12alpha-Dihydroxy-5beta-cholan-24-oic acid [extracellular] -> 3-Dehydrocholic acid; 3oxo-7alpha,12alpha-Dihydroxy-5beta-cholan-24-oic acid [boundary]. EX_3dhchol(e), no gene assigned.
- 3-dehydro-Deoxycholate [cytosol] -> 3-dehydro-Deoxycholate [boundary]. DM_3dhdchol(c), no gene assigned. Closed in the default model.
- 3-dehydro-Deoxycholate [boundary] -> 3-dehydro-Deoxycholate [extracellular]. EX_3dhdchol(e) (reversible), no gene assigned.
- 3-dehydro-Deoxycholate [extracellular] -> 3-dehydro-Deoxycholate [boundary]. EX_3dhdchol(e), no gene assigned.
- 3-dehydro-Lithocholate [cytosol] -> 3-dehydro-Lithocholate [boundary]. DM_3dhlchol(c), no gene assigned. Closed in the default model.
- 3-dehydro-Lithocholate [boundary] -> 3-dehydro-Lithocholate [extracellular]. EX_3dhlchol(e) (reversible), no gene assigned.
- 3-dehydro-Lithocholate [extracellular] -> 3-dehydro-Lithocholate [boundary]. EX_3dhlchol(e), no gene assigned.
- 7-Dehydrochenodeoxycholic acid; 7oxo-3alpha-hydroxy-5beta-cholan-24-oic acid [cytosol] -> 7-Dehydrochenodeoxycholic acid; 7oxo-3alpha-hydroxy-5beta-cholan-24-oic acid [boundary]. DM_7dhcdchol(c), no gene assigned. Closed in the default model.
- 7-Dehydrochenodeoxycholic acid; 7oxo-3alpha-hydroxy-5beta-cholan-24-oic acid [boundary] -> 7-Dehydrochenodeoxycholic acid; 7oxo-3alpha-hydroxy-5beta-cholan-24-oic acid [extracellular]. EX_7dhcdchol(e) (reversible), no gene assigned.
- 7-Dehydrochenodeoxycholic acid; 7oxo-3alpha-hydroxy-5beta-cholan-24-oic acid [extracellular] -> 7-Dehydrochenodeoxycholic acid; 7oxo-3alpha-hydroxy-5beta-cholan-24-oic acid [boundary]. EX_7dhcdchol(e), no gene assigned.
- 7-Dehydrocholic acid; 7-Oxodeoxycholic acid; 7oxo-3alpha,12alpha-Dihydroxy-5beta-cholan-24-oic acid [cytosol] -> 7-Dehydrocholic acid; 7-Oxodeoxycholic acid; 7oxo-3alpha,12alpha-Dihydroxy-5beta-cholan-24-oic acid [boundary]. DM_7dhchol(c), no gene assigned. Closed in the default model.
- 7-Dehydrocholic acid; 7-Oxodeoxycholic acid; 7oxo-3alpha,12alpha-Dihydroxy-5beta-cholan-24-oic acid [boundary] -> 7-Dehydrocholic acid; 7-Oxodeoxycholic acid; 7oxo-3alpha,12alpha-Dihydroxy-5beta-cholan-24-oic acid [extracellular]. EX_7dhchol(e) (reversible), no gene assigned.
- 7-Dehydrocholic acid; 7-Oxodeoxycholic acid; 7oxo-3alpha,12alpha-Dihydroxy-5beta-cholan-24-oic acid [extracellular] -> 7-Dehydrocholic acid; 7-Oxodeoxycholic acid; 7oxo-3alpha,12alpha-Dihydroxy-5beta-cholan-24-oic acid [boundary]. EX_7dhchol(e), no gene assigned.
- Cholic acid-24glucuronide, CA-24G [cytosol] -> Cholic acid-24glucuronide, CA-24G [boundary]. DM_ca24g(c), no gene assigned. Closed in the default model.
- Cholic acid-24glucuronide, CA-24G [boundary] -> Cholic acid-24glucuronide, CA-24G [extracellular]. EX_ca24g(e) (reversible), no gene assigned.
- Cholic acid-24glucuronide, CA-24G [extracellular] -> Cholic acid-24glucuronide, CA-24G [boundary]. EX_ca24g(e), no gene assigned.
- Cholic acid 3-sulfate [cytosol] -> Cholic acid 3-sulfate [boundary]. DM_ca3s(c), no gene assigned. Closed in the default model.
- Cholic acid 3-sulfate [boundary] -> Cholic acid 3-sulfate [extracellular]. EX_ca3s(e) (reversible), no gene assigned.
- Cholic acid 3-sulfate [extracellular] -> Cholic acid 3-sulfate [boundary]. EX_ca3s(e), no gene assigned.
- Chenodeoxycholic acid-24glucuronide, CDCA-24G [cytosol] -> Chenodeoxycholic acid-24glucuronide, CDCA-24G [boundary]. DM_cdca24g(c), no gene assigned. Closed in the default model.
- Chenodeoxycholic acid-24glucuronide, CDCA-24G [boundary] -> Chenodeoxycholic acid-24glucuronide, CDCA-24G [extracellular]. EX_cdca24g(e) (reversible), no gene assigned.
- Chenodeoxycholic acid-24glucuronide, CDCA-24G [extracellular] -> Chenodeoxycholic acid-24glucuronide, CDCA-24G [boundary]. EX_cdca24g(e), no gene assigned.